One subsystem of Automatically generated model for Zebrafish-Brain-dko - Zebrafish-Brain-dko (SimonLammmm/ad-pd-retinoid), a genome-scale metabolic model of an organism or community that the file does not name: 8 reactions.
The model file names no subsystems; reactions are grouped by the subsystem or pathway that their identifiers have in BiGG, VMH, KEGG or MetaCyc, so a group may be only a fragment of its pathway.

reaction | equation | compartment | EC | gene rule | PMID
S-Adenosyl-L-methionine:glycine N-methyltransferase [cytosol] | S-Adenosyl-L-methionine + Glycine => S-Adenosyl-L-homocysteine + Sarcosine | cytoplasm | 2.1.1.20 | - | -
Acetyl-CoA:glycine C-acetyltransferase [mitochondria] | Acetyl-CoA + Glycine <=> CoA + L-2-Amino-3-oxobutanoate | mitochondrial matrix | 2.3.1.29 | - | -
L-2-amino-3-oxobutanoate decarboxylation, spontaneous [mitochondria] | H+ + L-2-Amino-3-oxobutanoate => CO2 + ammonioacetone | mitochondrial matrix | 1.1.1.381 | - | -
Glycine:2-oxoglutarate aminotransferase [mitochondria] | 2-Oxoglutarate + Glycine <=> L-Glutamate + Glyoxylate | mitochondrial matrix | 2.6.1.44 | - | -
2-Oxobutanoate dehydrogenase [cytosol] | NAD+ + CoA + 2-Oxobutanoate => NADH + CO2 + Propanoyl-CoA | cytoplasm | 1.2.7.1 | - | -
glycine:lipoylprotein oxidoreductase (decarboxylating and acceptor-aminomethylating) [mitochondria] | Glycine + Lipoylprotein S2X => CO2 + S Aminomethyldihydrolipoylprotein CH6NS2X | mitochondrial matrix | 1.4.4.2 | - | -
S-aminomethyldihydrolipoylprotein:(6S)-tetrahydrofolate aminomethyltransferase (ammonia-forming) [mitochondria] | 5,6,7,8-Tetrahydrofolate + S Aminomethyldihydrolipoylprotein CH6NS2X <=> Ammonia + 5,10-Methylenetetrahydrofolate + Dihydrolipolprotein H2S2X | mitochondrial matrix | 2.1.2.10 | - | -
dihydrolipoylprotein:NAD+ oxidoreductase [mitochondria] | NAD+ + Dihydrolipolprotein H2S2X => NADH + H+ + Lipoylprotein S2X | mitochondrial matrix | 1.8.1.4 | - | -

Subsystem: Glycine, serine and threonine metabolism